SRR9222366.asm1 (Gibbons-Lab/2021_microbiome_course_data): Cell Envelope Biosynthesis
Organism: an organism or community that the file does not name
43 reactions and 54 genes.
The model file names no subsystems; reactions are grouped by the subsystem or pathway that their identifiers have in BiGG, VMH, KEGG or MetaCyc, so a group may be only a fragment of its pathway.

1. 3-hydroxyacyl-[acyl-carrier-protein] dehydratase (n-C8:0) (3HAD80), EC 2.3.1.-, 2.3.1.85, 2.3.1.86, 4.2.1.58, 4.2.1.59, 4.2.1.61
   (R)-3-Hydroxyoctanoyl-[acyl-carrier protein] => H2O + Trans-Oct-2-enoyl-[acyl-carrier protein]  (cytosol)
   Genes: k79_8522_20
   KEGG R04537; MetaNetX MNXR94888

2. Enoyl-[acyl-carrier-protein] reductase (NADH) (n-C8:0) (EAR80x), EC 2.3.1.-
   H+ + Nicotinamide adenine dinucleotide - reduced + Trans-Oct-2-enoyl-[acyl-carrier protein] => Nicotinamide adenine dinucleotide + Octanoyl-ACP (n-C8:0ACP)  (cytosol)
   Genes: k79_2434_1 or k79_2691_6
   MetaNetX MNXR97867

3. Fatty-acyl-ACP hydrolase (FA80ACPHi), EC 3.1.2.21
   H2O + Octanoyl-ACP (n-C8:0ACP) => Acyl carrier protein + H+ + Octanoate (n-C8:0)  (cytosol)
   Genes: k79_319_21
   MetaNetX MNXR99125

4. Acyl-[acyl-carrier-protein] synthetase  (n-C14:1) (AACPS2), EC 6.2.1.20
   Acyl carrier protein + ATP + Tetradecenoate (n-C14:1) => AMP + Diphosphate + Cis-tetradec-7-enoyl-[acyl-carrier protein] (n-C14:1)  (cytosol)
   Genes: k79_2691_3 or k79_5325_2 or k79_570_1 or (k79_2691_3 and k79_4100_3)
   MetaNetX MNXR95141

5. Acyl-[acyl-carrier-protein] synthetase  (n-C16:1) (AACPS4)
   Acyl carrier protein + ATP + Hexadecenoate (n-C16:1) => AMP + Cis-hexadec-9-enoyl-[acyl-carrier protein] (n-C16:1) + Diphosphate  (cytosol)
   Genes: k79_2691_3 or k79_5325_2 or k79_570_1 or (k79_2691_3 and k79_4100_3)
   MetaNetX MNXR95143

6. Acyl-[acyl-carrier-protein] synthetase  (n-C12:0) (AACPS7), EC 6.2.1.
   Acyl carrier protein + ATP + Dodecanoate (n-C12:0) => AMP + Dodecanoyl-ACP (n-C12:0ACP) + Diphosphate  (cytosol)
   Genes: k79_2691_3 or k79_5325_2 or k79_570_1 or (k79_2691_3 and k79_4100_3)
   MetaNetX MNXR95146

7. Acyl-[acyl-carrier-protein] synthetase  (n-C8:0) (AACPS9), EC 6.2.1.
   Acyl carrier protein + ATP + Octanoate (n-C8:0) => AMP + Octanoyl-ACP (n-C8:0ACP) + Diphosphate  (cytosol)
   Genes: k79_2691_3 or k79_5325_2 or k79_570_1 or (k79_2691_3 and k79_4100_3)
   MetaNetX MNXR95148

8. Enoyl-[acyl-carrier-protein] reductase (NADPH) (n-C8:0) (EAR80y), EC 2.3.1.86
   H+ + Nicotinamide adenine dinucleotide phosphate - reduced + Trans-Oct-2-enoyl-[acyl-carrier protein] => Nicotinamide adenine dinucleotide phosphate + Octanoyl-ACP (n-C8:0ACP)  (cytosol)
   Genes: k79_2434_1
   MetaNetX MNXR97868

9. D-alanine-D-alanine ligase (reversible) (ALAALAr), EC 6.3.2.4
   2 D-Alanine + ATP <=> ADP + D-Alanyl-D-alanine + H+ + Phosphate  (cytosol)
   Genes: k79_1164_6 or k79_5340_1 or k79_773_18
   Rhea 11224, 11225; KEGG R01150; MetaNetX MNXR95678

10. UDP-N-acetylmuramoyl-L-alanyl-D-glutamyl-meso-2,6-diaminopimeloyl-D-alanyl-D-alanine synthetase (UGMDDS), EC 6.3.2.10
   D-Alanyl-D-alanine + ATP + UDP-N-acetylmuramoyl-L-alanyl-D-gamma-glutamyl-meso-2,6-diaminopimelate => ADP + H+ + Phosphate + UDP-N-acetylmuramoyl-L-alanyl-D-glutamyl-meso-2,6-diaminopimeloyl-D-alanyl-D-alanine  (cytosol)
   Genes: k79_3329_9 or k79_5502_15
   MetaNetX MNXR105094

11. Phospho-N-acetylmuramoyl-pentapeptide-transferase (meso-2,6-diaminopimelate) (PAPPT3), EC 2.7.8.13
   Undecaprenyl phosphate + UDP-N-acetylmuramoyl-L-alanyl-D-glutamyl-meso-2,6-diaminopimeloyl-D-alanyl-D-alanine => Undecaprenyl-diphospho-N-acetylmuramoyl-L-alanyl-D-glutamyl-meso-2,6-diaminopimeloyl-D-alanyl-D-alanine + UMP  (cytosol)
   Genes: k79_3021_1 or k79_4817_1 or k79_5502_16
   MetaNetX MNXR102373

12. UDP-N-acetylglucosamine-N-acetylmuramyl-(pentapeptide)pyrophosphoryl-undecaprenol N-acetylglucosamine transferase (UAGPT3), EC 2.4.1.227
   UDP-N-acetyl-D-glucosamine + Undecaprenyl-diphospho-N-acetylmuramoyl-L-alanyl-D-glutamyl-meso-2,6-diaminopimeloyl-D-alanyl-D-alanine => H+ + Undecaprenyl-diphospho-N-acetylmuramoyl-(N-acetylglucosamine)-L-ala-D-glu-meso-2,6-diaminopimeloyl-D-ala-D-ala + UDP  (cytosol)
   Genes: k79_3021_4 or k79_5210_9 or k79_5502_19
   Rhea 31227, 31228; KEGG R05032, R06174; MetaNetX MNXR139325

13. Fatty-acid-CoA ligase (decanoate transport via vectoral Co-A coupling) (FACOAL100t2pp)
   ATP [cytosol] + Coenzyme A [cytosol] + Decanoate (n-C10:0) [periplasm] + H+ [periplasm] => AMP [cytosol] + Decanoyl-CoA (n-C10:0CoA) [cytosol] + H+ [cytosol] + Diphosphate [cytosol]
   Genes: k79_3861_8 or k79_4756_26 or k79_5325_2 or k79_6124_25
   MetaNetX MNXR99142

14. Fatty-acid-CoA ligase (dodecanoate transport via vectoral Co-A coupling) (FACOAL120t2pp)
   ATP [cytosol] + Coenzyme A [cytosol] + Dodecanoate (n-C12:0) [periplasm] + H+ [periplasm] => AMP [cytosol] + Dodecanoyl-CoA (n-C12:0CoA) [cytosol] + H+ [cytosol] + Diphosphate [cytosol]
   Genes: k79_3861_8 or k79_4756_26 or k79_5325_2 or k79_6124_25
   MetaNetX MNXR99144

15. Fatty-acid-CoA thioesterase (dodecanoate) (FACOAE120), EC 3.1.2.2
   Dodecanoyl-CoA (n-C12:0CoA) + H2O => Coenzyme A + Dodecanoate (n-C12:0) + H+  (cytosol)
   MetaNetX MNXR99128

16. Fatty-acid-CoA ligase (tetradecanoate transport via vectoral Co-A coupling) (FACOAL140t2pp)
   ATP [cytosol] + Coenzyme A [cytosol] + H+ [periplasm] + Tetradecanoate (n-C14:0) [periplasm] => AMP [cytosol] + H+ [cytosol] + Diphosphate [cytosol] + Tetradecanoyl-CoA (n-C14:0CoA) [cytosol]
   Genes: k79_3861_8 or k79_4756_26 or k79_5325_2 or k79_6124_25
   MetaNetX MNXR99147

17. Fatty-acid-CoA thioesterase (tetradecanoate) (FACOAE140), EC 3.1.2.2
   H2O + Tetradecanoyl-CoA (n-C14:0CoA) => Coenzyme A + H+ + Tetradecanoate (n-C14:0)  (cytosol)
   MetaNetX MNXR99129

18. Fatty-acid-CoA ligase (tetradecenoate transport via vectoral Co-A coupling) (FACOAL141t2pp)
   ATP [cytosol] + Coenzyme A [cytosol] + H+ [periplasm] + Tetradecenoate (n-C14:1) [periplasm] => AMP [cytosol] + H+ [cytosol] + Diphosphate [cytosol] + Tetradecenoyl-CoA (n-C14:1CoA) [cytosol]
   Genes: k79_3861_8 or k79_4756_26 or k79_5325_2 or k79_6124_25
   MetaNetX MNXR99149

19. Fatty-acid-CoA thioesterase (tetradecenoate) (FACOAE141)
   H2O + Tetradecenoyl-CoA (n-C14:1CoA) => Coenzyme A + H+ + Tetradecenoate (n-C14:1)  (cytosol)
   MetaNetX MNXR99130

20. Fatty-acid-CoA ligase (hexadecanoate transport via vectoral Co-A coupling) (FACOAL160t2pp)
   ATP [cytosol] + Coenzyme A [cytosol] + H+ [periplasm] + Hexadecanoate (n-C16:0) [periplasm] => AMP [cytosol] + H+ [cytosol] + Palmitoyl-CoA (n-C16:0CoA) [cytosol] + Diphosphate [cytosol]
   Genes: k79_3861_8 or k79_4756_26 or k79_5325_2 or k79_6124_25
   Rhea 51716, 51717; MetaNetX MNXR99155

21. Fatty-acid-CoA thioesterase (hexadecanoate) (FACOAE160), EC 3.1.2.2, 3.1.2.22
   H2O + Palmitoyl-CoA (n-C16:0CoA) => Coenzyme A + H+ + Hexadecanoate (n-C16:0)  (cytosol)
   Rhea 16645, 16646; KEGG R01274; MetaNetX MNXR99131

22. Fatty-acid-CoA ligase (hexadecenoate transport via vectoral Co-A coupling) (FACOAL161t2pp)
   ATP [cytosol] + Coenzyme A [cytosol] + H+ [periplasm] + Hexadecenoate (n-C16:1) [periplasm] => AMP [cytosol] + H+ [cytosol] + Hexadecenoyl-CoA (n-C16:1CoA) [cytosol] + Diphosphate [cytosol]
   Genes: k79_3861_8 or k79_4756_26 or k79_5325_2 or k79_6124_25
   MetaNetX MNXR99158

23. Fatty-acid-CoA thioesterase (hexadecenoate) (FACOAE161)
   H2O + Hexadecenoyl-CoA (n-C16:1CoA) => Coenzyme A + H+ + Hexadecenoate (n-C16:1)  (cytosol)
   MetaNetX MNXR99132

24. Fatty-acid-CoA ligase (octadecanoate transport via vectoral Co-A coupling) (FACOAL180t2pp)
   ATP [cytosol] + Coenzyme A [cytosol] + H+ [periplasm] + Octadecanoate (n-C18:0) [periplasm] => AMP [cytosol] + H+ [cytosol] + Diphosphate [cytosol] + Stearoyl-CoA (n-C18:0CoA) [cytosol]
   Genes: k79_3861_8 or k79_4756_26 or k79_5325_2 or k79_6124_25
   Rhea 51720, 51721; MetaNetX MNXR99167

25. Fatty-acid-CoA ligase (octadecenoate transport via vectoral Co-A coupling) (FACOAL181t2pp)
   ATP [cytosol] + Coenzyme A [cytosol] + H+ [periplasm] + Octadecenoate (n-C18:1) [periplasm] => AMP [cytosol] + H+ [cytosol] + Octadecenoyl-CoA (n-C18:1CoA) [cytosol] + Diphosphate [cytosol]
   Genes: k79_3861_8 or k79_4756_26 or k79_5325_2 or k79_6124_25
   MetaNetX MNXR99173

26. Fatty-acid-CoA thioesterase (octadecenoate) (FACOAE181)
   H2O + Octadecenoyl-CoA (n-C18:1CoA) => Coenzyme A + H+ + Octadecenoate (n-C18:1)  (cytosol)
   MetaNetX MNXR99134

27. Fatty-acid-CoA ligase (hexanoate transport via vectoral Co-A coupling) (FACOAL60t2pp)
   ATP [cytosol] + Coenzyme A [cytosol] + H+ [periplasm] + Hexanoate (n-C6:0) [periplasm] => AMP [cytosol] + H+ [cytosol] + Hexanoyl-CoA (n-C6:0CoA) [cytosol] + Diphosphate [cytosol]
   Genes: k79_3861_8 or k79_4756_26 or k79_5325_2 or k79_6124_25
   MetaNetX MNXR99204

28. Fatty-acid-CoA ligase (octanoate transport via vectoral Co-A coupling) (FACOAL80t2pp)
   ATP [cytosol] + Coenzyme A [cytosol] + H+ [periplasm] + Octanoate (n-C8:0) [periplasm] => AMP [cytosol] + H+ [cytosol] + Octanoyl-CoA (n-C8:0CoA) [cytosol] + Diphosphate [cytosol]
   Genes: k79_3861_8 or k79_4756_26 or k79_5325_2 or k79_6124_25
   Rhea 51824, 51825; MetaNetX MNXR99206

29. Glucosamine-1-phosphate N-acetyltransferase (G1PACT), EC 2.3.1.157, 2.3.1.4
   Acetyl-CoA + D-Glucosamine 1-phosphate => N-Acetyl-D-glucosamine 1-phosphate + Coenzyme A + H+  (cytosol)
   Genes: k79_635_13 or k79_8522_3
   MetaNetX MNXR99841

30. UDP-N-acetylglucosamine diphosphorylase (UAGDP), EC 2.7.7.23
   N-Acetyl-D-glucosamine 1-phosphate + H+ + UTP => Diphosphate + UDP-N-acetyl-D-glucosamine  (cytosol)
   Genes: k79_1355_10 or k79_635_13 or k79_8522_3
   MetaNetX MNXR105033

31. UDP-N-acetylglucosamine 1-carboxyvinyltransferase (UAGCVT), EC 2.5.1.7
   Phosphoenolpyruvate + UDP-N-acetyl-D-glucosamine => Phosphate + UDP-N-acetyl-3-O-(1-carboxyvinyl)-D-glucosamine  (cytosol)
   Genes: k79_4552_12 or k79_5159_13 or k79_515_1
   Rhea 18681, 18682; KEGG R00660; MetaNetX MNXR105032

32. UDP-N-acetylenolpyruvoylglucosamine reductase (UAPGR), EC 1.3.1.98
   H+ + Nicotinamide adenine dinucleotide phosphate - reduced + UDP-N-acetyl-3-O-(1-carboxyvinyl)-D-glucosamine => Nicotinamide adenine dinucleotide phosphate + UDP-N-acetylmuramate  (cytosol)
   Genes: k79_5502_21 or k79_6219_9
   Rhea 12248, 12249; KEGG R03192; MetaNetX MNXR141027

33. UDP-N-acetylmuramoyl-L-alanine synthetase (UAMAS), EC 6.3.2.8
   L-Alanine + ATP + UDP-N-acetylmuramate => ADP + H+ + Phosphate + UDP-N-acetylmuramoyl-L-alanine  (cytosol)
   Genes: k79_1443_6 or k79_5502_20
   Rhea 23372, 23373; KEGG R03193; MetaNetX MNXR141024

34. UDP-N-acetylmuramoyl-L-alanyl-D-glutamate synthetase (UAMAGS), EC 6.3.2.9
   ATP + D-Glutamate + UDP-N-acetylmuramoyl-L-alanine => ADP + H+ + Phosphate + UDP-N-acetylmuramoyl-L-alanyl-D-glutamate  (cytosol)
   Genes: k79_3021_2
   Rhea 16429, 16430; KEGG R02783; MetaNetX MNXR105038

35. UDP-N-acetylmuramoyl-L-alanyl-D-glutamyl-meso-2,6-diaminopimelate synthetase (UAAGDS), EC 6.3.2.13
   Meso-2,6-Diaminoheptanedioate + ATP + UDP-N-acetylmuramoyl-L-alanyl-D-glutamate => ADP + H+ + Phosphate + UDP-N-acetylmuramoyl-L-alanyl-D-gamma-glutamyl-meso-2,6-diaminopimelate  (cytosol)
   Genes: k79_1090_2 or k79_5502_14 or k79_9059_5
   MetaNetX MNXR105013

36. UTP-glucose-1-phosphate uridylyltransferase (irreversible) (GALUi), EC 2.7.7.64, 2.7.7.9
   D-Glucose 1-phosphate + H+ + UTP => Diphosphate + UDPglucose  (cytosol)
   Genes: k79_1847_2 or k79_2397_2 or k79_2535_3 or k79_5428_1 or (k79_2397_2 and k79_5428_1)
   Rhea 19889, 19890; KEGG R00289; MetaNetX MNXR143121

37. Glutamine-fructose-6-phosphate transaminase (GF6PTA), EC 2.6.1.16
   D-Fructose 6-phosphate + L-Glutamine => D-Glucosamine 6-phosphate + L-Glutamate  (cytosol)
   Genes: k79_5159_11 or k79_6124_17
   MetaNetX MNXR100107

38. Phosphoglucosamine mutase (PGAMT), EC 5.4.2.10
   D-Glucosamine 1-phosphate <=> D-Glucosamine 6-phosphate  (cytosol)
   Genes: k79_5159_10 or k79_5606_10
   Rhea 23424, 23425; KEGG R02060; MetaNetX MNXR102526

39. Glutamate racemase (GLUR), EC 5.1.1.3
   D-Glutamate <=> L-Glutamate  (cytosol)
   Genes: k79_1164_7 or k79_1927_11 or k79_608_1
   Rhea 12813, 12814; KEGG R00260; MetaNetX MNXR100288

40. Mannose-1-phosphate guanylyltransferase (GDP) (MAN1PT2), EC 2.7.7.22
   GDP + H+ + D-Mannose 1-phosphate => GDP-D-mannose + Phosphate  (cytosol)
   Genes: k79_1394_5 or k79_1847_2 or k79_2138_3
   Rhea 12905, 12906; KEGG R00883; MetaNetX MNXR101376

41. Myo-inositol 1-phosphatase (MI1PP), EC 3.1.3.25
   H2O + 1D-myo-Inositol 1-phosphate => Myo-Inositol + Phosphate  (cytosol)
   Genes: k79_7360_3
   Rhea 27670, 27671; KEGG R01185; MetaNetX MNXR101570

42. Undecaprenyl-diphosphatase (UDCPDP)
   H2O + Undecaprenyl diphosphate => H+ + Phosphate + Undecaprenyl phosphate  (cytosol)
   Genes: k79_1885_4 or k79_2674_15 or k79_6661_3 or k79_8688_2
   Rhea 17069, 17070; MetaNetX MNXR105042

43. Undecaprenyl-diphosphatase (periplasm) (UDCPDPex)
   H2O + Undecaprenyl diphosphate => H+ + Phosphate + Undecaprenyl phosphate  (extracellular space)
   Genes: k79_8688_2
   Rhea 17069, 17070; MetaNetX MNXR105042